Transport, periplasmatic in Escherichia coli 0 1304 (part 1 of 6)
Subsystem of AGORA2 Escherichia coli 0 1304, a genome-scale metabolic model of Escherichia coli 0 1304, version 2.01. It holds 1140 reactions.

reaction | equation | compartment | EC | gene rule | PMID
15DAPtex: 1,5-Diaminopentane diffusion extracellular to periplasm | 1,5-Diaminopentane [extracellular space] <=> 1,5-Diaminopentane [periplasm] | several | - | - | -
CADVtpp: Lysine/Cadaverine antiporter, periplasmatic | 1,5-Diaminopentane [cytosol] + H+ [periplasm] + L-lysine [periplasm] <=> 1,5-Diaminopentane [periplasm] + H+ [cytosol] + L-lysine [cytosol] | several | - | - | -
LYSt2rpp: L-lysine reversible transport via proton symport, periplasmatic | H+ [periplasm] + L-lysine [periplasm] <=> H+ [cytosol] + L-lysine [cytosol] | several | - | - | -
LYSt3pp: L-lysine transport out via proton antiport (cytoplasm to extracellular), periplasmatic | H+ [periplasm] + L-lysine [cytosol] => H+ [cytosol] + L-lysine [periplasm] | several | - | - | -
LYS_Ltex: L-lysine diffusion extracellular to periplasm | L-lysine [extracellular space] <=> L-lysine [periplasm] | several | - | - | -
15DAPtpp: 1,5-Diaminopentane (cadaverine) export, periplasmatic | 1,5-Diaminopentane [cytosol] => 1,5-Diaminopentane [periplasm] | several | - | - | -
1HIBUPGLU_Stex: 1-hydroxy S-ibuprofen-glucuronide diffusion extracellular to periplasm | 1-hydroxy S-ibuprofen-glucuronide [extracellular space] <=> 1-hydroxy S-ibuprofen-glucuronide [periplasm] | several | - | - | -
1HIBUPGLU_St2pp: Glucuronate transport in via proton symport (in),1-hydroxy S-ibuprofen-glucuronide, periplasmatic | 1-hydroxy S-ibuprofen-glucuronide [periplasm] + H+ [periplasm] => 1-hydroxy S-ibuprofen-glucuronide [cytosol] + H+ [cytosol] | several | - | - | -
1HIBUP_Stepp: beta-glucuronidase reaction product export,1-hydroxy S-ibuprofen, periplasmatic | 1-hydroxy S-ibuprofen [cytosol] => 1-hydroxy S-ibuprofen [periplasm] | several | - | - | -
1HIBUP_Stex: 1-hydroxy S-ibuprofen diffusion extracellular to periplasm | 1-hydroxy S-ibuprofen [extracellular space] <=> 1-hydroxy S-ibuprofen [periplasm] | several | - | - | -
1HMDGLUCtex: 1-OH-midazolam-glucuronide diffusion extracellular to periplasm | 1-OH-midazolam-glucuronide [extracellular space] <=> 1-OH-midazolam-glucuronide [periplasm] | several | - | - | -
1HMDGLUCt2pp: Glucuronate transport in via proton symport 1-OH-midazolam-glucuronide, periplasmatic | 1-OH-midazolam-glucuronide [periplasm] + H+ [periplasm] => 1-OH-midazolam-glucuronide [cytosol] + H+ [cytosol] | several | - | - | -
1OHMDZtepp: beta-glucuronidase reaction product export 1-OH-midazolam, periplasmatic | 1-OH-midazolam [cytosol] => 1-OH-midazolam [periplasm] | several | - | - | -
1OHMDZtex: 1-OH-midazolam diffusion extracellular to periplasm | 1-OH-midazolam [extracellular space] <=> 1-OH-midazolam [periplasm] | several | - | - | -
2DDGLCNtex: 2-Dehydro-3-deoxy-D-gluconate diffusion extracellular to periplasm | 2-Dehydro-3-deoxy-D-gluconate [extracellular space] <=> 2-Dehydro-3-deoxy-D-gluconate [periplasm] | several | - | - | -
DDGLCNt2rpp: 2-dehydro-3-deoxy-D-gluconate transport via proton symport, reversible, periplasmatic | 2-Dehydro-3-deoxy-D-gluconate [periplasm] + H+ [periplasm] <=> 2-Dehydro-3-deoxy-D-gluconate [cytosol] + H+ [cytosol] | several | - | - | -
2DMMQ8tex: 2-Demethylmenaquinone 8 diffusion extracellular to periplasm | 2-Demethylmenaquinone 8 [extracellular space] <=> 2-Demethylmenaquinone 8 [periplasm] | several | - | - | -
2DMMQ8abcpp: 2-Demethylmenaquinone 8 uptake via ABC transporter, periplasmatic | 2-Demethylmenaquinone 8 [periplasm] + ATP [cytosol] + H2O [cytosol] => 2-Demethylmenaquinone 8 [cytosol] + ADP [cytosol] + H+ [cytosol] + phosphate [cytosol] | several | - | - | -
2HATVACIDGLUCtex: 2-hydroxy-atorvastatin-acyl-glucuronide diffusion extracellular to periplasm | 2-hydroxy-atorvastatin-acyl-glucuronide [extracellular space] <=> 2-hydroxy-atorvastatin-acyl-glucuronide [periplasm] | several | - | - | -
2HATVACIDGLUCt2pp: Glucuronate transport in via proton symport 2-hydroxy-atorvastatin-acyl-glucuronide, periplasmatic | 2-hydroxy-atorvastatin-acyl-glucuronide [periplasm] + H+ [periplasm] => 2-hydroxy-atorvastatin-acyl-glucuronide [cytosol] + H+ [cytosol] | several | - | - | -
2HATVACIDtepp: beta-glucuronidase reaction product export 2-hydroxy-atorvastatin-acid / ortho-hydroxy-atorvastatin acid, periplasmatic | 2-hydroxy-atorvastatin-acid / ortho-hydroxy-atorvastatin acid [cytosol] => 2-hydroxy-atorvastatin-acid / ortho-hydroxy-atorvastatin acid [periplasm] | several | - | - | -
2HATVACIDtex: 2-hydroxy-atorvastatin-acid / ortho-hydroxy-atorvastatin acid diffusion extracellular to periplasm | 2-hydroxy-atorvastatin-acid / ortho-hydroxy-atorvastatin acid [extracellular space] <=> 2-hydroxy-atorvastatin-acid / ortho-hydroxy-atorvastatin acid [periplasm] | several | - | - | -
2HATVLACGLUCtex: 2-hydroxy-atorvastatin-lactone-glucuronide diffusion extracellular to periplasm | 2-hydroxy-atorvastatin-lactone-glucuronide [extracellular space] <=> 2-hydroxy-atorvastatin-lactone-glucuronide [periplasm] | several | - | - | -
2HATVLACGLUCt2pp: Glucuronate transport in via proton symport 2-hydroxy-atorvastatin-lactone-glucuronide, periplasmatic | 2-hydroxy-atorvastatin-lactone-glucuronide [periplasm] + H+ [periplasm] => 2-hydroxy-atorvastatin-lactone-glucuronide [cytosol] + H+ [cytosol] | several | - | - | -
2HATVLACtepp: beta-glucuronidase reaction product export 2-hydroxy-atorvastatin-lactone / ortho-hydroxy-atorvastatin lactone, periplasmatic | 2-hydroxy-atorvastatin-lactone / ortho-hydroxy-atorvastatin lactone [cytosol] => 2-hydroxy-atorvastatin-lactone / ortho-hydroxy-atorvastatin lactone [periplasm] | several | - | - | -
2HATVLACtex: 2-hydroxy-atorvastatin-lactone / ortho-hydroxy-atorvastatin lactone diffusion extracellular to periplasm | 2-hydroxy-atorvastatin-lactone / ortho-hydroxy-atorvastatin lactone [extracellular space] <=> 2-hydroxy-atorvastatin-lactone / ortho-hydroxy-atorvastatin lactone [periplasm] | several | - | - | -
2HIBUPGLU_Stex: 2-hydroxy S-ibuprofen-glucuronide diffusion extracellular to periplasm | 2-hydroxy S-ibuprofen-glucuronide [extracellular space] <=> 2-hydroxy S-ibuprofen-glucuronide [periplasm] | several | - | - | -
2HIBUPGLU_St2pp: Glucuronate transport in via proton symport (in),2-hydroxy S-ibuprofen-glucuronide, periplasmatic | 2-hydroxy S-ibuprofen-glucuronide [periplasm] + H+ [periplasm] => 2-hydroxy S-ibuprofen-glucuronide [cytosol] + H+ [cytosol] | several | - | - | -
2HIBUP_Stepp: beta-glucuronidase reaction product export,2-hydroxy-S-ibuprofen, periplasmatic | 2-hydroxy-S-ibuprofen [cytosol] => 2-hydroxy-S-ibuprofen [periplasm] | several | - | - | -
2HIBUP_Stex: 2-hydroxy-S-ibuprofen diffusion extracellular to periplasm | 2-hydroxy-S-ibuprofen [extracellular space] <=> 2-hydroxy-S-ibuprofen [periplasm] | several | - | - | -
2OBUTtex: 2-Oxobutanoate diffusion extracellular to periplasm | 2-Oxobutanoate [extracellular space] <=> 2-Oxobutanoate [periplasm] | several | - | - | -
2OBUTt2rpp: 2-Oxobutanoate transport via proton symport, reversible, periplasmatic | 2-Oxobutanoate [periplasm] + H+ [periplasm] <=> 2-Oxobutanoate [cytosol] + H+ [cytosol] | several | - | - | -
2OH_CBZ_GLCtex: 2-Hydroxy Carbamazepine Glucuronide diffusion extracellular to periplasm | 2-Hydroxy Carbamazepine Glucuronide [extracellular space] <=> 2-Hydroxy Carbamazepine Glucuronide [periplasm] | several | - | - | -
2OH_CBZ_GLCt2pp: Glucuronate transport in via proton symport 2-Hydroxy Carbamazepine Glucuronide, periplasmatic | 2-Hydroxy Carbamazepine Glucuronide [periplasm] + H+ [periplasm] => 2-Hydroxy Carbamazepine Glucuronide [cytosol] + H+ [cytosol] | several | - | - | -
2OH_CBZtepp: beta-glucuronidase reaction product export 2-Hydroxycarbamazepine, periplasmatic | 2-Hydroxycarbamazepine [cytosol] => 2-Hydroxycarbamazepine [periplasm] | several | - | - | -
2OH_CBZtex: 2-Hydroxycarbamazepine diffusion extracellular to periplasm | 2-Hydroxycarbamazepine [extracellular space] <=> 2-Hydroxycarbamazepine [periplasm] | several | - | - | -
2OH_MTZ_GLCtex: 2-Hydroxymetronidazole Glucuronide diffusion extracellular to periplasm | 2-Hydroxymetronidazole Glucuronide [extracellular space] <=> 2-Hydroxymetronidazole Glucuronide [periplasm] | several | - | - | -
2OH_MTZ_GLCt2pp: Glucuronate transport in via proton symport 2-Hydroxymetronidazole Glucuronide, periplasmatic | 2-Hydroxymetronidazole Glucuronide [periplasm] + H+ [periplasm] => 2-Hydroxymetronidazole Glucuronide [cytosol] + H+ [cytosol] | several | - | - | -
2OH_MTZtepp: beta-glucuronidase reaction product export 2-Hydroxymetronidazole, periplasmatic | 2-Hydroxymetronidazole [cytosol] => 2-Hydroxymetronidazole [periplasm] | several | - | - | -
2OH_MTZtex: 2-Hydroxymetronidazole diffusion extracellular to periplasm | 2-Hydroxymetronidazole [extracellular space] <=> 2-Hydroxymetronidazole [periplasm] | several | - | - | -
34DHPHEtex: L-dopa diffusion extracellular to periplasm | L-dopa [extracellular space] <=> L-dopa [periplasm] | several | - | - | -
DOPA34DHPHEtpp: L-Dopa/Dopamine antiport, periplasmatic | L-dopa [periplasm] + Dopamine [cytosol] <=> L-dopa [cytosol] + Dopamine [periplasm] | several | - | - | -
DOPAtex: Dopamine diffusion extracellular to periplasm | Dopamine [extracellular space] <=> Dopamine [periplasm] | several | - | - | -
3HIBUPGLU_Stex: 3-hydroxy S-ibuprofen-glucuronide diffusion extracellular to periplasm | 3-hydroxy S-ibuprofen-glucuronide [extracellular space] <=> 3-hydroxy S-ibuprofen-glucuronide [periplasm] | several | - | - | -
3HIBUPGLU_St2pp: Glucuronate transport in via proton symport (in),3-hydroxy S-ibuprofen-glucuronide, periplasmatic | 3-hydroxy S-ibuprofen-glucuronide [periplasm] + H+ [periplasm] => 3-hydroxy S-ibuprofen-glucuronide [cytosol] + H+ [cytosol] | several | - | - | -
3HIBUP_Stepp: beta-glucuronidase reaction product export,3-hydroxy S-ibuprofen, periplasmatic | 3-hydroxy S-ibuprofen [cytosol] => 3-hydroxy S-ibuprofen [periplasm] | several | - | - | -
3HIBUP_Stex: 3-hydroxy S-ibuprofen diffusion extracellular to periplasm | 3-hydroxy S-ibuprofen [extracellular space] <=> 3-hydroxy S-ibuprofen [periplasm] | several | - | - | -
3MEACMPtepp: beta-glucuronidase reaction product export 3-methoxy-acetaminophen, periplasmatic | 3-methoxy-acetaminophen [cytosol] => 3-methoxy-acetaminophen [periplasm] | several | - | - | -
3MEACMPtex: 3-methoxy-acetaminophen diffusion extracellular to periplasm | 3-methoxy-acetaminophen [extracellular space] <=> 3-methoxy-acetaminophen [periplasm] | several | - | - | -
3OH_CBZ_GLCtex: 3-Hydroxy Carbamazepine Glucuronide diffusion extracellular to periplasm | 3-Hydroxy Carbamazepine Glucuronide [extracellular space] <=> 3-Hydroxy Carbamazepine Glucuronide [periplasm] | several | - | - | -
3OH_CBZ_GLCt2pp: Glucuronate transport in via proton symport 3-Hydroxy Carbamazepine Glucuronide, periplasmatic | 3-Hydroxy Carbamazepine Glucuronide [periplasm] + H+ [periplasm] => 3-Hydroxy Carbamazepine Glucuronide [cytosol] + H+ [cytosol] | several | - | - | -
3OH_CBZtepp: beta-glucuronidase reaction product export 3-Hydroxycarbamazepine, periplasmatic | 3-Hydroxycarbamazepine [cytosol] => 3-Hydroxycarbamazepine [periplasm] | several | - | - | -
3OH_CBZtex: 3-Hydroxycarbamazepine diffusion extracellular to periplasm | 3-Hydroxycarbamazepine [extracellular space] <=> 3-Hydroxycarbamazepine [periplasm] | several | - | - | -
3OH_DLOR_GLCtex: 3-Hydroxydesloratadine Glucuronide diffusion extracellular to periplasm | 3-Hydroxydesloratadine Glucuronide [extracellular space] <=> 3-Hydroxydesloratadine Glucuronide [periplasm] | several | - | - | -
3OH_DLOR_GLCt2pp: Glucuronate transport in via proton symport 3-Hydroxydesloratadine Glucuronide, periplasmatic | 3-Hydroxydesloratadine Glucuronide [periplasm] + H+ [periplasm] => 3-Hydroxydesloratadine Glucuronide [cytosol] + H+ [cytosol] | several | - | - | -
3OH_DLORtepp: beta-glucuronidase reaction product export 3-Hydroxydesloratadine, periplasmatic | 3-Hydroxydesloratadine [cytosol] => 3-Hydroxydesloratadine [periplasm] | several | - | - | -
3OH_DLORtex: 3-Hydroxydesloratadine diffusion extracellular to periplasm | 3-Hydroxydesloratadine [extracellular space] <=> 3-Hydroxydesloratadine [periplasm] | several | - | - | -
3OH_MDEA_GLCtex: 3-Hydroxy N-Desethylamiodarone Glucuronide (3-Hydroxy_MDEA_Glc) (M15) diffusion extracellular to periplasm | 3-Hydroxy N-Desethylamiodarone Glucuronide (3-Hydroxy_MDEA_Glc) (M15) [extracellular space] <=> 3-Hydroxy N-Desethylamiodarone Glucuronide (3-Hydroxy_MDEA_Glc) (M15) [periplasm] | several | - | - | -
3OH_MDEA_GLCt2pp: Glucuronate transport in via proton symport 3-Hydroxy N-Desethylamiodarone Glucuronide (3-Hydroxy_MDEA_Glc) (M15), periplasmatic | 3-Hydroxy N-Desethylamiodarone Glucuronide (3-Hydroxy_MDEA_Glc) (M15) [periplasm] + H+ [periplasm] => 3-Hydroxy N-Desethylamiodarone Glucuronide (3-Hydroxy_MDEA_Glc) (M15) [cytosol] + H+ [cytosol] | several | - | - | -
3OH_MDEAtepp: beta-glucuronidase reaction product export 3-Hydroxy N-Desethylamiodarone (3-Hydroxy_MDEA) (M8), periplasmatic | 3-Hydroxy N-Desethylamiodarone (3-Hydroxy_MDEA) (M8) [cytosol] => 3-Hydroxy N-Desethylamiodarone (3-Hydroxy_MDEA) (M8) [periplasm] | several | - | - | -
3OH_MDEAtex: 3-Hydroxy N-Desethylamiodarone (3-Hydroxy_MDEA) (M8) diffusion extracellular to periplasm | 3-Hydroxy N-Desethylamiodarone (3-Hydroxy_MDEA) (M8) [extracellular space] <=> 3-Hydroxy N-Desethylamiodarone (3-Hydroxy_MDEA) (M8) [periplasm] | several | - | - | -
3OH_MXN_GLCtex: 3-Hydroxymorphinan O-Glucuronide diffusion extracellular to periplasm | 3-Hydroxymorphinan O-Glucuronide [extracellular space] <=> 3-Hydroxymorphinan O-Glucuronide [periplasm] | several | - | - | -
3OH_MXN_GLCt2pp: Glucuronate transport in via proton symport 3-Hydroxymorphinan O-Glucuronide, periplasmatic | 3-Hydroxymorphinan O-Glucuronide [periplasm] + H+ [periplasm] => 3-Hydroxymorphinan O-Glucuronide [cytosol] + H+ [cytosol] | several | - | - | -
3OH_MXNtepp: beta-glucuronidase reaction product export 3-Hydroxymorphinan, periplasmatic | 3-Hydroxymorphinan [cytosol] => 3-Hydroxymorphinan [periplasm] | several | - | - | -
3OH_MXNtex: 3-Hydroxymorphinan diffusion extracellular to periplasm | 3-Hydroxymorphinan [extracellular space] <=> 3-Hydroxymorphinan [periplasm] | several | - | - | -
4ABUTtex: 4-Aminobutanoate diffusion extracellular to periplasm | 4-Aminobutanoate [extracellular space] <=> 4-Aminobutanoate [periplasm] | several | - | - | -
ABUTt2pp: 4-aminobutyrate reversible transport in via proton symport, irreversible, periplasmatic | 4-Aminobutanoate [periplasm] + H+ [periplasm] => 4-Aminobutanoate [cytosol] + H+ [cytosol] | several | - | - | -
GLUABUTt7pp: 4-aminobutyrate/glutamate antiport, periplasmatic | 4-Aminobutanoate [cytosol] + L-glutamate [periplasm] <=> 4-Aminobutanoate [periplasm] + L-glutamate [cytosol] | several | - | - | -
4ABZtex: 4-Aminobenzoate diffusion extracellular to periplasm | 4-Aminobenzoate [extracellular space] <=> 4-Aminobenzoate [periplasm] | several | - | - | -
4ABZt2pp: 4-aminobenzoic acid transport via proton symport, periplasmatic | 4-Aminobenzoate [periplasm] + H+ [periplasm] => 4-Aminobenzoate [cytosol] + H+ [cytosol] | several | - | - | -
4DH_TPNO_1GLCtex: 4-Dehydroxytempol 1-O-Glucuronide diffusion extracellular to periplasm | 4-Dehydroxytempol 1-O-Glucuronide [extracellular space] <=> 4-Dehydroxytempol 1-O-Glucuronide [periplasm] | several | - | - | -
4DH_TPNO_1GLCt2pp: Glucuronate transport in via proton symport 4-Dehydroxytempol 1-O-Glucuronide, periplasmatic | 4-Dehydroxytempol 1-O-Glucuronide [periplasm] + H+ [periplasm] => 4-Dehydroxytempol 1-O-Glucuronide [cytosol] + H+ [cytosol] | several | - | - | -
4DH_TPNOtepp: beta-glucuronidase reaction product export 4-Dehydroxytempol, periplasmatic | 4-Dehydroxytempol [cytosol] => 4-Dehydroxytempol [periplasm] | several | - | - | -
4DH_TPNOtex: 4-Dehydroxytempol diffusion extracellular to periplasm | 4-Dehydroxytempol [extracellular space] <=> 4-Dehydroxytempol [periplasm] | several | - | - | -
4HMDGLUCtex: 4-OH-midazolam-glucuronide diffusion extracellular to periplasm | 4-OH-midazolam-glucuronide [extracellular space] <=> 4-OH-midazolam-glucuronide [periplasm] | several | - | - | -
4HMDGLUCt2pp: Glucuronate transport in via proton symport 4-OH-midazolam-glucuronide, periplasmatic | 4-OH-midazolam-glucuronide [periplasm] + H+ [periplasm] => 4-OH-midazolam-glucuronide [cytosol] + H+ [cytosol] | several | - | - | -
4OHMDZtepp: beta-glucuronidase reaction product export 4-OH-midazolam, periplasmatic | 4-OH-midazolam [cytosol] => 4-OH-midazolam [periplasm] | several | - | - | -
4OHMDZtex: 4-OH-midazolam diffusion extracellular to periplasm | 4-OH-midazolam [extracellular space] <=> 4-OH-midazolam [periplasm] | several | - | - | -
4OH_DCF_GLCtex: 4-Hydroxydiclofenac Glucuronide diffusion extracellular to periplasm | 4-Hydroxydiclofenac Glucuronide [extracellular space] <=> 4-Hydroxydiclofenac Glucuronide [periplasm] | several | - | - | -
4OH_DCF_GLCt2pp: Glucuronate transport in via proton symport 4-Hydroxydiclofenac Glucuronide, periplasmatic | 4-Hydroxydiclofenac Glucuronide [periplasm] + H+ [periplasm] => 4-Hydroxydiclofenac Glucuronide [cytosol] + H+ [cytosol] | several | - | - | -
4OH_DCFtepp: beta-glucuronidase reaction product export 4-Hydroxydiclofenac, periplasmatic | 4-Hydroxydiclofenac [cytosol] => 4-Hydroxydiclofenac [periplasm] | several | - | - | -
4OH_DCFtex: 4-Hydroxydiclofenac diffusion extracellular to periplasm | 4-Hydroxydiclofenac [extracellular space] <=> 4-Hydroxydiclofenac [periplasm] | several | - | - | -
4OH_KP_GLCtex: 4-Hydroxybenzyl Ketoprofen Glucuronide diffusion extracellular to periplasm | 4-Hydroxybenzyl Ketoprofen Glucuronide [extracellular space] <=> 4-Hydroxybenzyl Ketoprofen Glucuronide [periplasm] | several | - | - | -
4OH_KP_GLCt2pp: Glucuronate transport in via proton symport 4-Hydroxybenzyl Ketoprofen Glucuronide, periplasmatic | 4-Hydroxybenzyl Ketoprofen Glucuronide [periplasm] + H+ [periplasm] => 4-Hydroxybenzyl Ketoprofen Glucuronide [cytosol] + H+ [cytosol] | several | - | - | -
4OH_KPtepp: beta-glucuronidase reaction product export 4-Hydroxybenzyl Ketoprofen, periplasmatic | 4-Hydroxybenzyl Ketoprofen [cytosol] => 4-Hydroxybenzyl Ketoprofen [periplasm] | several | - | - | -
4OH_KPtex: 4-Hydroxybenzyl Ketoprofen diffusion extracellular to periplasm | 4-Hydroxybenzyl Ketoprofen [extracellular space] <=> 4-Hydroxybenzyl Ketoprofen [periplasm] | several | - | - | -
4OH_LEVOLE_GLCtex: 4-Hydroxy Levamisole Glucuronide diffusion extracellular to periplasm | 4-Hydroxy Levamisole Glucuronide [extracellular space] <=> 4-Hydroxy Levamisole Glucuronide [periplasm] | several | - | - | -
4OH_LEVOLE_GLCt2pp: Glucuronate transport in via proton symport 4-Hydroxy Levamisole Glucuronide, periplasmatic | 4-Hydroxy Levamisole Glucuronide [periplasm] + H+ [periplasm] => 4-Hydroxy Levamisole Glucuronide [cytosol] + H+ [cytosol] | several | - | - | -
4OH_LEVOLEtepp: beta-glucuronidase reaction product export 4-Hydroxy Levamisole (M1), periplasmatic | 4-Hydroxy Levamisole (M1) [cytosol] => 4-Hydroxy Levamisole (M1) [periplasm] | several | - | - | -
4OH_LEVOLEtex: 4-Hydroxy Levamisole (M1) diffusion extracellular to periplasm | 4-Hydroxy Levamisole (M1) [extracellular space] <=> 4-Hydroxy Levamisole (M1) [periplasm] | several | - | - | -
4OH_METH_GLCtex: 4-Hydroxymethamphetamine Glucuronide diffusion extracellular to periplasm | 4-Hydroxymethamphetamine Glucuronide [extracellular space] <=> 4-Hydroxymethamphetamine Glucuronide [periplasm] | several | - | - | -
4OH_METH_GLCt2pp: Glucuronate transport in via proton symport 4-Hydroxymethamphetamine Glucuronide, periplasmatic | 4-Hydroxymethamphetamine Glucuronide [periplasm] + H+ [periplasm] => 4-Hydroxymethamphetamine Glucuronide [cytosol] + H+ [cytosol] | several | - | - | -
4OH_METHtepp: beta-glucuronidase reaction product export 4-Hydroxymethamphetamine, periplasmatic | 4-Hydroxymethamphetamine [cytosol] => 4-Hydroxymethamphetamine [periplasm] | several | - | - | -
4OH_METHtex: 4-Hydroxymethamphetamine diffusion extracellular to periplasm | 4-Hydroxymethamphetamine [extracellular space] <=> 4-Hydroxymethamphetamine [periplasm] | several | - | - | -
4OH_PROPL_GLCtex: 4-Hydroxypropranolol Glucuronide diffusion extracellular to periplasm | 4-Hydroxypropranolol Glucuronide [extracellular space] <=> 4-Hydroxypropranolol Glucuronide [periplasm] | several | - | - | -
4OH_PROPL_GLCt2pp: Glucuronate transport in via proton symport 4-Hydroxypropranolol Glucuronide, periplasmatic | 4-Hydroxypropranolol Glucuronide [periplasm] + H+ [periplasm] => 4-Hydroxypropranolol Glucuronide [cytosol] + H+ [cytosol] | several | - | - | -
4OH_PROPLtepp: beta-glucuronidase reaction product export 4-Hydroxypropanolol, periplasmatic | 4-Hydroxypropanolol [cytosol] => 4-Hydroxypropanolol [periplasm] | several | - | - | -
4OH_PROPLtex: 4-Hydroxypropanolol diffusion extracellular to periplasm | 4-Hydroxypropanolol [extracellular space] <=> 4-Hydroxypropanolol [periplasm] | several | - | - | -
4OH_TRZ_GLCtex: 4-Hydroxy Triazolam Glucuronide diffusion extracellular to periplasm | 4-Hydroxy Triazolam Glucuronide [extracellular space] <=> 4-Hydroxy Triazolam Glucuronide [periplasm] | several | - | - | -
4OH_TRZ_GLCt2pp: Glucuronate transport in via proton symport 4-Hydroxy Triazolam Glucuronide, periplasmatic | 4-Hydroxy Triazolam Glucuronide [periplasm] + H+ [periplasm] => 4-Hydroxy Triazolam Glucuronide [cytosol] + H+ [cytosol] | several | - | - | -
4OH_TRZtepp: beta-glucuronidase reaction product export 4-Hydroxytriazolam, periplasmatic | 4-Hydroxytriazolam [cytosol] => 4-Hydroxytriazolam [periplasm] | several | - | - | -
4OH_TRZtex: 4-Hydroxytriazolam diffusion extracellular to periplasm | 4-Hydroxytriazolam [extracellular space] <=> 4-Hydroxytriazolam [periplasm] | several | - | - | -
4OH_VCZ_GLCtex: 4-Hydroxyvoriconazole Glucuronide diffusion extracellular to periplasm | 4-Hydroxyvoriconazole Glucuronide [extracellular space] <=> 4-Hydroxyvoriconazole Glucuronide [periplasm] | several | - | - | -
4OH_VCZ_GLCt2pp: Glucuronate transport in via proton symport 4-Hydroxyvoriconazole Glucuronide, periplasmatic | 4-Hydroxyvoriconazole Glucuronide [periplasm] + H+ [periplasm] => 4-Hydroxyvoriconazole Glucuronide [cytosol] + H+ [cytosol] | several | - | - | -
4OH_VCZtepp: beta-glucuronidase reaction product export 4-Hydroxyvoriconazole, periplasmatic | 4-Hydroxyvoriconazole [cytosol] => 4-Hydroxyvoriconazole [periplasm] | several | - | - | -
4OH_VCZtex: 4-Hydroxyvoriconazole diffusion extracellular to periplasm | 4-Hydroxyvoriconazole [extracellular space] <=> 4-Hydroxyvoriconazole [periplasm] | several | - | - | -
5ASAtex: 5-aminosalicylic acid (Mesalamine) diffusion extracellular to periplasm | 5-Aminosalicylic Acid (Mesalamine) [extracellular space] <=> 5-Aminosalicylic Acid (Mesalamine) [periplasm] | several | - | - | -
5ASAppp: 5-aminosalicylic acid permease, periplasmatic | 5-Aminosalicylic Acid (Mesalamine) [periplasm] <=> 5-Aminosalicylic Acid (Mesalamine) [cytosol] | several | - | - | -
5FURAtex: 5-Fluorouracil diffusion extracellular to periplasm | 5-Fluorouracil [extracellular space] <=> 5-Fluorouracil [periplasm] | several | - | - | -
5FURAtpp: 5-Fluorouracil transport via Faciliated Diffusion, periplasmatic | 5-Fluorouracil [periplasm] <=> 5-Fluorouracil [cytosol] | several | - | - | -
5MTHFtex: 5-Methyltetrahydrofolate diffusion extracellular to periplasm | 5-Methyltetrahydrofolate [extracellular space] <=> 5-Methyltetrahydrofolate [periplasm] | several | - | - | -
5OHFVSGLUtex: 5-hydroxy-fluvastatin-glucuronide diffusion extracellular to periplasm | 5-hydroxy-fluvastatin-glucuronide [extracellular space] <=> 5-hydroxy-fluvastatin-glucuronide [periplasm] | several | - | - | -
5OHFVSGLUt2pp: Glucuronate transport in via proton symport 5-hydroxy-fluvastatin-glucuronide, periplasmatic | 5-hydroxy-fluvastatin-glucuronide [periplasm] + H+ [periplasm] => 5-hydroxy-fluvastatin-glucuronide [cytosol] + H+ [cytosol] | several | - | - | -
5OHFVStepp: beta-glucuronidase reaction product export 5-hydroxy-fluvastatin, periplasmatic | 5-hydroxy-fluvastatin [cytosol] => 5-hydroxy-fluvastatin [periplasm] | several | - | - | -
5OHFVStex: 5-hydroxy-fluvastatin diffusion extracellular to periplasm | 5-hydroxy-fluvastatin [extracellular space] <=> 5-hydroxy-fluvastatin [periplasm] | several | - | - | -
5OH_SULFP_GLCtex: 5-Hydroxy-Sulfapyridine-O-Glucuronide diffusion extracellular to periplasm | 5-Hydroxy-Sulfapyridine-O-Glucuronide [extracellular space] <=> 5-Hydroxy-Sulfapyridine-O-Glucuronide [periplasm] | several | - | - | -
5OH_SULFP_GLCt2pp: Glucuronate transport in via proton symport 5-Hydroxy-Sulfapyridine-O-Glucuronide, periplasmatic | 5-Hydroxy-Sulfapyridine-O-Glucuronide [periplasm] + H+ [periplasm] => 5-Hydroxy-Sulfapyridine-O-Glucuronide [cytosol] + H+ [cytosol] | several | - | - | -
5OH_SULFPtepp: beta-glucuronidase reaction product export 5-Hydroxy-Sulfapyridine, periplasmatic | 5-Hydroxy-Sulfapyridine [cytosol] => 5-Hydroxy-Sulfapyridine [periplasm] | several | - | - | -
5OH_SULFPtex: 5-Hydroxy-Sulfapyridine diffusion extracellular to periplasm | 5-Hydroxy-Sulfapyridine [extracellular space] <=> 5-Hydroxy-Sulfapyridine [periplasm] | several | - | - | -
6BHGLZGLCtex: 6-beta-OH-gliclazide-glucuronide diffusion extracellular to periplasm | 6-beta-OH-gliclazide-glucuronide [extracellular space] <=> 6-beta-OH-gliclazide-glucuronide [periplasm] | several | - | - | -
6BHGLZGLCt2pp: Glucuronate transport in via proton symport 6-beta-OH-gliclazide-glucuronide, periplasmatic | 6-beta-OH-gliclazide-glucuronide [periplasm] + H+ [periplasm] => 6-beta-OH-gliclazide-glucuronide [cytosol] + H+ [cytosol] | several | - | - | -
6BHGLZtepp: beta-glucuronidase reaction product export 6-beta-OH-gliclazide, periplasmatic | 6-beta-OH-gliclazide [cytosol] => 6-beta-OH-gliclazide [periplasm] | several | - | - | -
6BHGLZtex: 6-beta-OH-gliclazide diffusion extracellular to periplasm | 6-beta-OH-gliclazide [extracellular space] <=> 6-beta-OH-gliclazide [periplasm] | several | - | - | -
6OHFVSGLUtex: 6-hydroxy-fluvastatin-glucuronide diffusion extracellular to periplasm | 6-hydroxy-fluvastatin-glucuronide [extracellular space] <=> 6-hydroxy-fluvastatin-glucuronide [periplasm] | several | - | - | -
6OHFVSGLUt2pp: Glucuronate transport in via proton symport 6-hydroxy-fluvastatin-glucuronide, periplasmatic | 6-hydroxy-fluvastatin-glucuronide [periplasm] + H+ [periplasm] => 6-hydroxy-fluvastatin-glucuronide [cytosol] + H+ [cytosol] | several | - | - | -
6OHFVStepp: beta-glucuronidase reaction product export 6-hydroxy-fluvastatin, periplasmatic | 6-hydroxy-fluvastatin [cytosol] => 6-hydroxy-fluvastatin [periplasm] | several | - | - | -
6OHFVStex: 6-hydroxy-fluvastatin diffusion extracellular to periplasm | 6-hydroxy-fluvastatin [extracellular space] <=> 6-hydroxy-fluvastatin [periplasm] | several | - | - | -
7A_CZPtex: 7-Aminoclonazepam diffusion extracellular to periplasm | 7-Aminoclonazepam [extracellular space] <=> 7-Aminoclonazepam [periplasm] | several | - | - | -
7BHGLZGLCtex: 7-beta-OH-gliclazide-glucuronide diffusion extracellular to periplasm | 7-beta-OH-gliclazide-glucuronide [extracellular space] <=> 7-beta-OH-gliclazide-glucuronide [periplasm] | several | - | - | -
7BHGLZGLCt2pp: Glucuronate transport in via proton symport (in),7-beta-OH-gliclazide-glucuronide, periplasmatic | 7-beta-OH-gliclazide-glucuronide [periplasm] + H+ [periplasm] => 7-beta-OH-gliclazide-glucuronide [cytosol] + H+ [cytosol] | several | - | - | -
7BHGLZtepp: beta-glucuronidase reaction product export,7-beta-OH-gliclazide, periplasmatic | 7-beta-OH-gliclazide [cytosol] => 7-beta-OH-gliclazide [periplasm] | several | - | - | -
7BHGLZtex: 7-beta-OH-gliclazide diffusion extracellular to periplasm | 7-beta-OH-gliclazide [extracellular space] <=> 7-beta-OH-gliclazide [periplasm] | several | - | - | -
7DHCDCHOLtex: 7-Dehydrochenodeoxycholate diffusion extracellular to periplasm | 7-Dehydrochenodeoxycholate [extracellular space] <=> 7-Dehydrochenodeoxycholate [periplasm] | several | - | - | -
7OCHOLATEtex: 3alpha,12alpha-Dihydroxy-7-oxo-5beta-cholanate diffusion extracellular to periplasm | 3alpha,12alpha-Dihydroxy-7-oxo-5beta-cholanate [extracellular space] <=> 3alpha,12alpha-Dihydroxy-7-oxo-5beta-cholanate [periplasm] | several | - | - | -
BIACt4pp: Bile acid transport, 7-Dehydrocholate, periplasmatic | 3alpha,12alpha-Dihydroxy-7-oxo-5beta-cholanate [periplasm] + H+ [periplasm] <=> 3alpha,12alpha-Dihydroxy-7-oxo-5beta-cholanate [cytosol] + H+ [cytosol] | several | - | - | -
7OH_EFV_GLCtex: 7-hydroxy-Efavirenz Glucuronide diffusion extracellular to periplasm | 7-hydroxy-Efavirenz Glucuronide [extracellular space] <=> 7-hydroxy-Efavirenz Glucuronide [periplasm] | several | - | - | -
7OH_EFV_GLCt2pp: Glucuronate transport in via proton symport 7-hydroxy-Efavirenz Glucuronide, periplasmatic | 7-hydroxy-Efavirenz Glucuronide [periplasm] + H+ [periplasm] => 7-hydroxy-Efavirenz Glucuronide [cytosol] + H+ [cytosol] | several | - | - | -
7OH_EFVtepp: beta-glucuronidase reaction product export 7-hydroxy-Efavirenz, periplasmatic | 7-hydroxy-Efavirenz [cytosol] => 7-hydroxy-Efavirenz [periplasm] | several | - | - | -
7OH_EFVtex: 7-hydroxy-Efavirenz diffusion extracellular to periplasm | 7-hydroxy-Efavirenz [extracellular space] <=> 7-hydroxy-Efavirenz [periplasm] | several | - | - | -
814DIOH_EFV_GLCtex: 8,14-Dihydroxyefavirenz Glucuronide diffusion extracellular to periplasm | 8,14-Dihydroxyefavirenz Glucuronide [extracellular space] <=> 8,14-Dihydroxyefavirenz Glucuronide [periplasm] | several | - | - | -
814DIOH_EFV_GLCt2pp: Glucuronate transport in via proton symport 8 14-Dihydroxyefavirenz Glucuronide, periplasmatic | 8,14-Dihydroxyefavirenz Glucuronide [periplasm] + H+ [periplasm] => 8,14-Dihydroxyefavirenz Glucuronide [cytosol] + H+ [cytosol] | several | - | - | -
814DIOH_EFVtepp: beta-glucuronidase reaction product export 8 14-Dihydroxyefavirenz, periplasmatic | 8,14-Dihydroxyefavirenz [cytosol] => 8,14-Dihydroxyefavirenz [periplasm] | several | - | - | -
814DIOH_EFVtex: 8,14-Dihydroxyefavirenz diffusion extracellular to periplasm | 8,14-Dihydroxyefavirenz [extracellular space] <=> 8,14-Dihydroxyefavirenz [periplasm] | several | - | - | -
8OH_EFV_GLCtex: 8-hydroxy-Efavirenz Glucuronide diffusion extracellular to periplasm | 8-hydroxy-Efavirenz Glucuronide [extracellular space] <=> 8-hydroxy-Efavirenz Glucuronide [periplasm] | several | - | - | -
8OH_EFV_GLCt2pp: Glucuronate transport in via proton symport 8-hydroxy-Efavirenz Glucuronide, periplasmatic | 8-hydroxy-Efavirenz Glucuronide [periplasm] + H+ [periplasm] => 8-hydroxy-Efavirenz Glucuronide [cytosol] + H+ [cytosol] | several | - | - | -
8OH_EFVtepp: beta-glucuronidase reaction product export 8-hydroxy-Efavirenz, periplasmatic | 8-hydroxy-Efavirenz [cytosol] => 8-hydroxy-Efavirenz [periplasm] | several | - | - | -
8OH_EFVtex: 8-hydroxy-Efavirenz diffusion extracellular to periplasm | 8-hydroxy-Efavirenz [extracellular space] <=> 8-hydroxy-Efavirenz [periplasm] | several | - | - | -
AC5ASAppp: N-Acetyl-5-Aminosalicylic Acid permease, periplasmatic | N-Acetyl-5-Aminosalicylic Acid [cytosol] <=> N-Acetyl-5-Aminosalicylic Acid [periplasm] | several | - | - | -
AC5ASAtex: N-Acetyl-5-Aminosalicylic Acid diffusion extracellular to periplasm | N-Acetyl-5-Aminosalicylic Acid [extracellular space] <=> N-Acetyl-5-Aminosalicylic Acid [periplasm] | several | - | - | -
ACALDtex: acetaldehyde diffusion extracellular to periplasm | Acetaldehyde [extracellular space] <=> Acetaldehyde [periplasm] | several | - | - | -
ACALDtpp: Acetaldehyde Reversible Transport, periplasmatic | Acetaldehyde [periplasm] <=> Acetaldehyde [cytosol] | several | - | - | -
ACGAMtex: N-acetyl-D-glucosamine diffusion extracellular to periplasm | N-acetyl-D-glucosamine [extracellular space] <=> N-acetyl-D-glucosamine [periplasm] | several | - | - | -
ACGAptspp: N-Acetyl-D-glucosamine transport via PEP:Pyr PTS, periplasmatic | N-acetyl-D-glucosamine [periplasm] + Phosphoenolpyruvate [cytosol] => N-acetyl-D-glucosamine 6-phosphate(2-) [cytosol] + Pyruvate [cytosol] | several | - | - | -
ACISNZDppp: N-Acetylisoniazid permease, periplasmatic | N-Acetylisoniazid [cytosol] <=> N-Acetylisoniazid [periplasm] | several | - | - | -
ACISNZDtex: N-Acetylisoniazid diffusion extracellular to periplasm | N-Acetylisoniazid [extracellular space] <=> N-Acetylisoniazid [periplasm] | several | - | - | -
ACMPGLUtex: Acetaminophen glucuronide diffusion extracellular to periplasm | Acetaminophen glucuronide [extracellular space] <=> Acetaminophen glucuronide [periplasm] | several | - | - | -
ACMPGLUt2pp: Glucuronate transport in via proton symport Acetaminophen glucuronide, periplasmatic | Acetaminophen glucuronide [periplasm] + H+ [periplasm] => Acetaminophen glucuronide [cytosol] + H+ [cytosol] | several | - | - | -
ACMP_GLCtex: Acetaminophen Glucuronide diffusion extracellular to periplasm | Acetaminophen Glucuronide [extracellular space] <=> Acetaminophen Glucuronide [periplasm] | several | - | - | -
ACMP_GLCt2pp: Glucuronate transport in via proton symport Acetaminophen Glucuronide, periplasmatic | Acetaminophen Glucuronide [periplasm] + H+ [periplasm] => Acetaminophen Glucuronide [cytosol] + H+ [cytosol] | several | - | - | -
ACMPtepp: beta-glucuronidase reaction product export Acetaminophen, periplasmatic | acetaminophen/ paracetamol [cytosol] => acetaminophen/ paracetamol [periplasm] | several | - | - | -
ACMPtex: acetaminophen/ paracetamol diffusion extracellular to periplasm | acetaminophen/ paracetamol [extracellular space] <=> acetaminophen/ paracetamol [periplasm] | several | - | - | -
AC_AMN_B_GLY_GLCtex: Acetyl 4-Aminobenzoylglycine Glucuronide diffusion extracellular to periplasm | Acetyl 4-Aminobenzoylglycine Glucuronide [extracellular space] <=> Acetyl 4-Aminobenzoylglycine Glucuronide [periplasm] | several | - | - | -
AC_AMN_B_GLY_GLCt2pp: Glucuronate transport in via proton symport Acetyl 4-Aminobenzoylglycine Glucuronide, periplasmatic | Acetyl 4-Aminobenzoylglycine Glucuronide [periplasm] + H+ [periplasm] => Acetyl 4-Aminobenzoylglycine Glucuronide [cytosol] + H+ [cytosol] | several | - | - | -
AC_AMN_B_GLYtepp: beta-glucuronidase reaction product export Acetyl 4-Aminobenzoylglycine, periplasmatic | Acetyl 4-Aminobenzoylglycine [cytosol] => Acetyl 4-Aminobenzoylglycine [periplasm] | several | - | - | -
AC_AMN_B_GLYtex: Acetyl 4-Aminobenzoylglycine diffusion extracellular to periplasm | Acetyl 4-Aminobenzoylglycine [extracellular space] <=> Acetyl 4-Aminobenzoylglycine [periplasm] | several | - | - | -
ACtex: acetate diffusion extracellular to periplasm | Acetate [extracellular space] <=> Acetate [periplasm] | several | - | - | -
ACtrpp: acetate transporter, periplasmatic | Acetate [periplasm] <=> Acetate [cytosol] | several | - | - | -
ADNtex: Adenosine diffusion extracellular to periplasm | Adenosine [extracellular space] <=> Adenosine [periplasm] | several | - | - | -
ADNCNT3tcpp: Adenosine Transport Cnt3, periplasmatic | Adenosine [periplasm] + H+ [periplasm] <=> Adenosine [cytosol] + H+ [cytosol] | several | - | - | -
ADOCBLtex: Adenosylcobalamin diffusion extracellular to periplasm | Adenosylcobalamin [extracellular space] <=> Adenosylcobalamin [periplasm] | several | - | - | -
ADOCBLabcpp: Adenosylcobalamin transport via ABC system, periplasmatic | Adenosylcobalamin [periplasm] + ATP [cytosol] + H2O [cytosol] => Adenosylcobalamin [cytosol] + ADP [cytosol] + H+ [cytosol] + phosphate [cytosol] | several | - | - | -
CBLTDepp: Release of B12 by SIMPle Diffusion, periplasmatic | Adenosylcobalamin [cytosol] => Adenosylcobalamin [periplasm] | several | - | - | -
AKGtex: 2-Oxoglutarate diffusion extracellular to periplasm | 2-Oxoglutarate [extracellular space] <=> 2-Oxoglutarate [periplasm] | several | - | - | -
AKGt2rpp: 2-oxoglutarate reversible transport via symport, periplasmatic | 2-Oxoglutarate [periplasm] + H+ [periplasm] <=> 2-Oxoglutarate [cytosol] + H+ [cytosol] | several | - | - | -
ALAASPtex: L-alanyl-L-aspartate diffusion extracellular to periplasm | L-alanyl-L-aspartate [extracellular space] <=> L-alanyl-L-aspartate [periplasm] | several | - | - | -
ALAASPabcpp: L-alanyl-L-aspartate transport via ABC system, periplasmatic | L-alanyl-L-aspartate [periplasm] + ATP [cytosol] + H2O [cytosol] => ADP [cytosol] + L-alanyl-L-aspartate [cytosol] + H+ [cytosol] + phosphate [cytosol] | several | - | - | -